AGORA2 Bifidobacterium animalis subsp lactis BS 01: Glycolysis/gluconeogenesis
Organism: Bifidobacterium animalis subsp lactis BS 01
23 reactions and 27 genes.

1. alpha-D-Hexose 1-phosphate 1,6-phosphomutase (AHPPM)
   alpha-D-Hexose 1-phosphate <=> alpha-D-Hexose 6-phosphate  (cytosol)
   Genes: WP_004218058.1

2. alcohol dehydrogenase (ethanol) (ALCD2x), EC 1.1.1.1, 1.1.1.71
   Ethanol + NAD+ <=> Acetaldehyde + H+ + NADH  (cytosol)
   Genes: (FEM_RS02095 or FEM_RS00830 or WP_014482678.1) or (FEM_RS02095 or FEM_RS00830 or WP_014482678.1)

3. Enolase (ENO), EC 4.2.1.11
   D-Glycerate 2-phosphate <=> H2O + Phosphoenolpyruvate  (cytosol)
   Genes: 911598.3.1059_3.peg

4. Pyruvate Kinase (PYK), EC 2.7.1.40
   ADP + H+ + Phosphoenolpyruvate => ATP + Pyruvate  (cytosol)
   Genes: 911598.3.1026_36.peg

5. L-Lactate Dehydrogenase (LDH_L), EC 1.1.1.27
   L-lactate + NAD+ <=> H+ + NADH + Pyruvate  (cytosol)
   Genes: (FEM_RS06250 or WP_004218626.1 or FEM_RS01810) or (FEM_RS06250 or WP_004218626.1 or FEM_RS01810)

6. fructose-1-phosphate kinase (FRUK), EC 2.7.1.56
   ATP + D-Fructose 1-phosphate => ADP + D-Fructose 1,6-bisphosphate + H+  (cytosol)
   Genes: FEM_RS06915 or WP_004218283.1

7. Fructose-Bisphosphate Aldolase (FBA), EC 4.1.2.13
   D-Fructose 1,6-bisphosphate <=> Dihydroxyacetone phosphate + Glyceraldehyde 3-phosphate  (cytosol)
   Genes: 911598.3.171_5.peg

8. Triose-Phosphate Isomerase (TPI), EC 5.3.1.1
   Dihydroxyacetone phosphate <=> Glyceraldehyde 3-phosphate  (cytosol)
   Genes: 911598.3.893_45.peg

9. Glyceraldehyde-3-Phosphate Dehydrogenase (GAPD), EC 1.2.1.12, 1.2.1.59
   Glyceraldehyde 3-phosphate + NAD+ + phosphate <=> 3-Phospho-D-glyceroyl phosphate + H+ + NADH  (cytosol)

10. Phosphoglycerate Kinase (PGK), EC 2.7.2.3
   3-Phospho-D-glycerate + ATP <=> 3-Phospho-D-glyceroyl phosphate + ADP  (cytosol)
   Genes: 911598.3.894_30.peg

11. aldose 1-epimerase (glucose), reversible (GALM1r), EC 5.1.3.3
   beta D-glucose <=> D-glucose  (cytosol)
   Genes: WP_012619819.1

12. Hexokinase (D-Glucose:ATP) (HEX1), EC 2.7.1.1, 2.7.1.2
   ATP + D-glucose => ADP + D-Glucose 6-phosphate + H+  (cytosol)

13. alpha-D-Glucose 6-phosphate ketol-isomerase (G6PI), EC 5.3.1.9
   D-Glucose 6-phosphate <=> beta-D-glucose 6-phosphate  (cytosol)
   Genes: FEM_RS01670 or WP_004268405.1

14. beta-D-Glucose 6-phosphate ketol-isomerase (G6PI3), EC 5.3.1.9
   beta-D-glucose 6-phosphate <=> D-Fructose 6-phosphate  (cytosol)
   Genes: FEM_RS01670 or WP_004268405.1

15. Phosphofructokinase (PFK), EC 2.7.1.11
   ATP + D-Fructose 6-phosphate => ADP + D-Fructose 1,6-bisphosphate + H+  (cytosol)

16. Glucose-6-Phosphate Isomerase (PGI), EC 5.3.1.9
   D-Glucose 6-phosphate <=> D-Fructose 6-phosphate  (cytosol)
   Genes: 911598.3.344_27.peg

17. phosphoglucomutase (PGMT2), EC 5.4.2.2
   beta D-Glucose 1-phosphate <=> beta-D-glucose 6-phosphate  (cytosol)
   Genes: WP_004218058.1 or WP_004218058.1

18. Phosphoglucomutase (PGMT), EC 5.4.2.2, 5.4.2.5, 5.4.2.8
   D-Glucose 1-phosphate <=> D-Glucose 6-phosphate  (cytosol)
   Genes: (FEM_RS05150 or FEM_RS02325) or WP_004218058.1

19. glucose-1-phosphate adenylyltransferase (GLGC), EC 2.7.7.27
   ATP + D-Glucose 1-phosphate + H+ => ADP alpha-D-glucoside(2-) + Diphosphate  (cytosol)
   Genes: (FEM_RS04730 or WP_004217843.1) and unknown gene

20. pyruvate dehydrogenase (dihydrolipoamide dehydrogenase) (PDHc), EC 1.8.1.4
   dihydrolipoamide + NAD+ => H+ + lipoamide + NADH  (cytosol)
   Genes: WP_004218108.1 or FEM_RS03675

21. Phosphofructokinase (PFK_2), EC 2.7.1.11
   ATP + D-Tagatose 6-phosphate => ADP + H+ + D-Tagatose 1,6-biphosphate  (cytosol)
   Genes: WP_004218283.1 or FEM_RS06915

22. Phosphoglycerate Mutase (PGM), EC 5.4.2.1, 5.4.2.11, 5.4.2.12
   D-Glycerate 2-phosphate <=> 3-Phospho-D-glycerate  (cytosol)
   Genes: 911598.3.498_33.peg or 911598.3.800_33.peg

23. D-Glycerate-3-phosphate phosphohydrolase (GLY3PPH)
   3-Phospho-D-glycerate + H2O => D-glycerate + phosphate  (cytosol)
   Genes: FEM_RS03820

Genes: WP_004218058.1, FEM_RS02095, FEM_RS00830, WP_014482678.1, 911598.3.1059_3.peg, 911598.3.171_5.peg, FEM_RS06915, WP_004218283.1, FEM_RS01670, WP_004268405.1, WP_012619819.1, FEM_RS04730, WP_004217843.1, FEM_RS03820, FEM_RS06250, WP_004218626.1, FEM_RS01810, WP_004218108.1, FEM_RS03675, 911598.3.344_27.peg, 911598.3.894_30.peg, 911598.3.498_33.peg, 911598.3.800_33.peg, FEM_RS05150, FEM_RS02325, 911598.3.1026_36.peg, 911598.3.893_45.peg